Cardiolipin Biosynthesis CL(14:0/i-15:0/16:0/20:0) (SMP0277688)

Organism: Mus musculus
Category: Metabolite Pathway / Metabolic

Summary
Cardiolipin (CL) is an important component of the inner mitochondrial membrane where it constitutes about 20% of the total lipid composition. It is essential for the optimal function of numerous enzymes that are involved in mitochondrial energy metabolism (Wikipedia). Cardiolipin biosynthesis occurs mainly in the mitochondria, but there also exists an alternative synthesis route for CDP-diacylglycerol that takes place in the endoplasmic reticulum. This second route may supplement this pathway. All membrane-localized enzymes are coloured dark green in the image. First, dihydroxyacetone phosphate (or glycerone phosphate) from glycolysis is used by the cytosolic enzyme glycerol-3-phosphate dehydrogenase [NAD(+)] to synthesize sn-glycerol 3-phosphate. Second, the mitochondrial outer membrane enzyme glycerol-3-phosphate acyltransferase esterifies an acyl-group to the sn-1 position of sn-glycerol 3-phosphate to form 1-acyl-sn-glycerol 3-phosphate (lysophosphatidic acid or LPA). Third, the enzyme 1-acyl-sn-glycerol-3-phosphate acyltransferase converts LPA into phosphatidic acid (PA or 1,2-diacyl-sn-glycerol 3-phosphate) by esterifying an acyl-group to the sn-2 position of the glycerol backbone. PA is then transferred to the inner mitochondrial membrane to continue cardiolipin synthesis. Fourth, magnesium-dependent phosphatidate cytidylyltransferase catalyzes the conversion of PA into CDP-diacylglycerol. Fifth, CDP-diacylglycerol--glycerol-3-phosphate 3-phosphatidyltransferase synthesizes phosphatidylglycerophosphate (PGP). Sixth, phosphatidylglycerophosphatase and protein-tyrosine phosphatase dephosphorylates PGP to form phosphatidylglycerol (PG). Last, cardiolipin synthase catalyzes the synthesis of cardiolipin by transferring a phosphatidyl group from a second CDP-diacylglycerol to PG. It requires a divalent metal cation cofactor.

Reactions among these elements
1. Dihydroxyacetone phosphate + NADH => Glycerol 3-phosphate + NAD; catalyst: Glycerol-3-phosphate dehydrogenase [NAD(+)], cytoplasmic (Gpd1)
2. Tetradecanoyl-CoA  + Glycerol 3-phosphate => Coenzyme A + LysoPA(14:0/0:0); catalyst: Glycerol-3-phosphate acyltransferase (Gpam), glycerol-3-phosphate acyltransferase

Proteins
Glycerol-3-phosphate dehydrogenase [NAD(+)], cytoplasmic (Gpd1, P13707); Glycerol-3-phosphate dehydrogenase [NAD(+)], cytoplasmic (Gpd1, Q5DTS5); 1-Acyl-sn-glycerol-3-phosphate acyltransferase epsilon (Agpat5, Q9D1E8); 1-acyl-sn-glycerol-3-phosphate acyltransferase epsilon (Agpat5, Q8CGN6); Phosphatidate cytidylyltransferase 2 (Cds2, Q99L43); Phosphatidate cytidylyltransferase 2 (Cds2, Q6NSU1); CDP-diacylglycerol--glycerol-3-phosphate 3-phosphatidyltransferase, mitochondrial (Pgs1, Q8BHF7); CDP-diacylglycerol--glycerol-3-phosphate 3-phosphatidyltransferase, mitochondrial (Pgs1, Q8R4R7); Phosphatidylglycerophosphatase and protein-tyrosine phosphatase 1 (Ptpmt1, Q66GT5); Phosphatidylglycerophosphatase and protein-tyrosine phosphatase 1 (Ptpmt1, Q9D622); Glycerol-3-phosphate acyltransferase; Cardiolipin synthase

Genes in the diagram
Gpam, Crls1

Metabolites
CDP-DG(16:0/20:0); Coenzyme A; Cytidine monophosphate; Cytidine triphosphate; Dihydroxyacetone phosphate; Glycerol 3-phosphate; Hydrogen Ion; Isopentadecanoyl-CoA; LysoPA(14:0/0:0); NAD; NADH; PA(14:0/i-15:0); PG(16:0/16:0); Phosphate; Pyrophosphate; Tetradecanoyl-CoA ; Water

References
PMID 3027100, PMID 3755721, PMID 3015943, PMID 1721057, PMID 16682971, PMID 16141072